Organism: Escherichia coli E24377A
Category: Metabolite Pathway / Metabolic
Propagated by homology from SMP0002078

Description
Many bacteria can produce hydrogen sulfide, which can be used as defense system against antibiotics and oxidative stress. This pathway is one of the hydrogen sulfide biosynthesis pathways (totally two). L-Cysteine is transported by L-cysteine ABC transporter and convert to 3-mercaptopyruvic acid by facilitation of aspartate aminotransferase. 3-Mercaptopyruvic acid is later catalyzed to form pyruvic acid and hydrogen sulfide by 3-mercaptopyruvate sulfurtransferase.

References
PMID 3897210, PMID 3521591, PMID 6378205, PMID 14672665, PMID 7982894, PMID 9205837, PMID 9097040, PMID 9278503, PMID 16738553, PMID 8550423

Pathway: Hydrogen Sulfide Biosynthesis I (SMP0363114)